One subsystem of Path2Models BMID000000140769, a genome-scale metabolic model of Shigella flexneri 2a str. 2457T: 11 reactions and 15 genes.
The model assigns no subsystems; reactions are grouped by the KEGG pathway of their KEGG reaction, so a group may be only a fragment of its pathway. Arrows are two-way because the pipeline did not curate directions.

1. 5,10-Methylenetetrahydrofolate:glycine hydroxymethyltransferase, EC 2.1.2.1
   (6R)-5,10-methylenetetrahydrofolate + H2O + glycine ⇌ L-serine + (6S)-5,6,7,8-tetrahydrofolate  (intracellular)
   Genes: S2770 or S3090 or MetaCyc_GLYA_MONOMER
   KEGG R00945

2. (5-Glutamyl)-peptide:amino-acid 5-glutamyltransferase, EC 2.3.2.2
   H2O + gamma-Glutamyl-beta-cyanoalanine ⇌ H(+) + 3-cyano-L-alaninate + L-glutamate  (intracellular)
   Genes: S4298
   KEGG R03970

3. gamma-Glutamyl-beta-aminopropiononitrile amidohydrolase, EC 2.3.2.2
   H2O + gamma-glutamyl-beta-aminopropiononitrile ⇌ β-aminopropionitrile + L-glutamate  (intracellular)
   Genes: S4298
   KEGG R03971

4. RXN-5341.c, EC 3.2.1.21
   H2O + linamarin ⇌ beta-D-glucose + 2-hydroxy-2-methylpropanenitrile  (intracellular)
   Genes: S2346
   KEGG R10040

5. RXN-9674.c, EC 3.2.1.21
   beta-D-glucose + (2R)-2-hydroxy-2-methylbutanenitrile ⇌ lotaustralin + H2O  (intracellular)
   Genes: S2346
   KEGG R10039

6. RXN-9588.c, EC 3.2.1.-, 3.2.1.21
   H2O + dhurrin ⇌ beta-D-glucose + (S)-4-hydroxymandelonitrile  (intracellular)
   Genes: S2346
   KEGG R10035

7. amygdalin beta-glucosidase, EC 3.2.1.117, 3.2.1.21
   H2O + (R)-amygdalin ⇌ (R)-prunasin + D-glucopyranose  (intracellular)
   Genes: S2346
   KEGG R02985

8. (R)-Prunasin beta-D-glucohydrolase, EC 3.2.1.118, 3.2.1.21
   H2O + (R)-prunasin ⇌ mandelonitrile + D-glucopyranose  (intracellular)
   Genes: S2346
   KEGG R02558

9. D-Mannitol:NAD+ 2-oxidoreductase, EC 4.2.1.66
   H2O + hydrogen cyanide ⇌ formamide  (intracellular)
   Genes: MetaCyc_FABA_MONOMER
   KEGG R01408

10. L-aspartate:ammonia ligase (AMP-forming), EC 6.3.1.1, 6.3.5.4
   H(+) + diphosphate(3-) + AMP + L-asparagine zwitterion ⇌ NH4(+) + ATP + L-aspartate(1-)  (intracellular)
   Genes: S3944 or S0630 or S1571 or S3157 or MetaCyc_ASNB_MONOMER or MetaCyc_ASNA_MONOMER
   KEGG R00483

11. L-Asparagine amidohydrolase, EC 3.5.1.1, 3.5.1.38, 3.5.5.4
   NH4(+) + L-aspartate(1-) ⇌ L-asparagine zwitterion + H2O  (intracellular)
   Genes: S1571 or S3157 or S0630 or S3944 or MetaCyc_ANSB_MONOMER or MetaCyc_ANSA_MONOMER or MetaCyc_YBIK_MONOMER
   KEGG R00485

Genes: S3944, S0630, S1571, S3157, MetaCyc_ASNB_MONOMER, MetaCyc_ASNA_MONOMER, MetaCyc_ANSB_MONOMER, MetaCyc_ANSA_MONOMER, MetaCyc_YBIK_MONOMER, S2770, S3090, MetaCyc_GLYA_MONOMER, S4298, S2346, MetaCyc_FABA_MONOMER

Subsystem: Cyanoamino acid metabolism